One subsystem of iAF1260b (SBRG/bigg_models_data), a genome-scale metabolic model of Escherichia coli str. K-12 substr. MG1655: 134 reactions and 53 genes.
The model file names no subsystems; reactions are grouped by the subsystem or pathway that their identifiers have in BiGG, VMH, KEGG or MetaCyc, so a group may be only a fragment of its pathway.

1. _3-oxoacyl-[acyl-carrier-protein] reductase (n-C4:0), EC 1.1.1.100
   Acetoacetyl-ACP + H+ + NADPH <-> (3R)-3-Hydroxyacyl-[acyl-carrier protein] + NADP+  (cytosol)
   Genes: fabG

2. _3-hydroxyacyl-[acyl-carrier-protein] dehydratase (n-C4:0), EC 4.2.1.58
   (3R)-3-Hydroxyacyl-[acyl-carrier protein] -> But-2-enoyl-[acyl-carrier protein] + H2O  (cytosol)
   Genes: fabA or fabZ

3. enoyl-[acyl-carrier-protein] reductase (NADH) (n-C4:0), EC 2.3.1.-
   But-2-enoyl-[acyl-carrier protein] + H+ + NADH -> Butyryl-ACP (n-C4:0ACP) + NAD+  (cytosol)
   Genes: fabI

4. _3-oxoacyl-[acyl-carrier-protein] synthase (n-C6:0), EC 2.3.1.86
   Butyryl-ACP (n-C4:0ACP) + H+ + Malonyl-[acyl-carrier protein] -> 3-Oxohexanoyl-[acyl-carrier protein] + acyl carrier protein + CO2  (cytosol)
   Genes: fabF or fabB

5. _3-oxoacyl-[acyl-carrier-protein] reductase (n-C6:0), EC 1.1.1.100, 2.3.1.-, 2.3.1.85
   3-Oxohexanoyl-[acyl-carrier protein] + H+ + NADPH <-> (R)-3-Hydroxyhexanoyl-[acyl-carrier protein] + NADP+  (cytosol)
   Genes: fabG

6. _3-hydroxyacyl-[acyl-carrier-protein] dehydratase (n-C6:0), EC 2.3.1.-, 2.3.1.85, 2.3.1.86
   (R)-3-Hydroxyhexanoyl-[acyl-carrier protein] -> H2O + trans-Hex-2-enoyl-[acyl-carrier protein]  (cytosol)
   Genes: fabA or fabZ

7. enoyl-[acyl-carrier-protein] reductase (NADH) (n-C6:0), EC 2.3.1.-
   H+ + NADH + trans-Hex-2-enoyl-[acyl-carrier protein] -> Hexanoyl-ACP (n-C6:0ACP) + NAD+  (cytosol)
   Genes: fabI

8. _3-oxoacyl-[acyl-carrier-protein] synthase (n-C8:0), EC 2.3.1.86
   H+ + Hexanoyl-ACP (n-C6:0ACP) + Malonyl-[acyl-carrier protein] -> 3-Oxooctanoyl-[acyl-carrier protein] + acyl carrier protein + CO2  (cytosol)
   Genes: fabB or fabF

9. _3-oxoacyl-[acyl-carrier-protein] reductase (n-C8:0), EC 1.1.1.100, 2.3.1.-, 2.3.1.85
   3-Oxooctanoyl-[acyl-carrier protein] + H+ + NADPH <-> (R)-3-Hydroxyoctanoyl-[acyl-carrier protein] + NADP+  (cytosol)
   Genes: fabG

10. _3-hydroxyacyl-[acyl-carrier-protein] dehydratase (n-C8:0), EC 2.3.1.-, 2.3.1.85, 2.3.1.86
   (R)-3-Hydroxyoctanoyl-[acyl-carrier protein] -> H2O + trans-Oct-2-enoyl-[acyl-carrier protein]  (cytosol)
   Genes: fabA or fabZ

11. enoyl-[acyl-carrier-protein] reductase (NADH) (n-C8:0), EC 2.3.1.-
   H+ + NADH + trans-Oct-2-enoyl-[acyl-carrier protein] -> NAD+ + Octanoyl-ACP (n-C8:0ACP)  (cytosol)
   Genes: fabI

12. _3-oxoacyl-[acyl-carrier-protein] synthase (n-C10:0), EC 2.3.1.86
   H+ + Malonyl-[acyl-carrier protein] + Octanoyl-ACP (n-C8:0ACP) -> 3-Oxodecanoyl-[acyl-carrier protein] + acyl carrier protein + CO2  (cytosol)
   Genes: fabB or fabF

13. _3-oxoacyl-[acyl-carrier-protein] reductase (n-C10:0), EC 1.1.1.100, 2.3.1.-, 2.3.1.85
   3-Oxodecanoyl-[acyl-carrier protein] + H+ + NADPH <-> (R)-3-Hydroxydecanoyl-[acyl-carrier protein] + NADP+  (cytosol)
   Genes: fabG

14. _3-hydroxyacyl-[acyl-carrier-protein] dehydratase (n-C10:0), EC 2.3.1.-, 2.3.1.85, 2.3.1.86
   (R)-3-Hydroxydecanoyl-[acyl-carrier protein] -> H2O + trans-Dec-2-enoyl-[acyl-carrier protein]  (cytosol)
   Genes: fabA or fabZ

15. enoyl-[acyl-carrier-protein] reductase (NADH) (n-C10:0), EC 2.3.1.-
   H+ + NADH + trans-Dec-2-enoyl-[acyl-carrier protein] -> Decanoyl-ACP (n-C10:0ACP) + NAD+  (cytosol)
   Genes: fabI

16. _3-oxoacyl-[acyl-carrier-protein] synthase (n-C12:0), EC 2.3.1.86
   Decanoyl-ACP (n-C10:0ACP) + H+ + Malonyl-[acyl-carrier protein] -> 3-Oxododecanoyl-[acyl-carrier protein] + acyl carrier protein + CO2  (cytosol)
   Genes: fabB or fabF

17. _3-oxoacyl-[acyl-carrier-protein] reductase (n-C12:0), EC 1.1.1.100, 2.3.1.-, 2.3.1.85
   3-Oxododecanoyl-[acyl-carrier protein] + H+ + NADPH <-> (R)-3-Hydroxydodecanoyl-[acyl-carrier protein] + NADP+  (cytosol)
   Genes: fabG

18. _3-hydroxyacyl-[acyl-carrier-protein] dehydratase (n-C12:0), EC 2.3.1.-, 2.3.1.85, 2.3.1.86
   (R)-3-Hydroxydodecanoyl-[acyl-carrier protein] -> H2O + trans-Dodec-2-enoyl-[acyl-carrier protein]  (cytosol)
   Genes: fabA or fabZ

19. enoyl-[acyl-carrier-protein] reductase (NADH) (n-C12:0), EC 2.3.1.-
   H+ + NADH + trans-Dodec-2-enoyl-[acyl-carrier protein] -> Dodecanoyl-ACP (n-C12:0ACP) + NAD+  (cytosol)
   Genes: fabI

20. _3-oxoacyl-[acyl-carrier-protein] synthase (n-C14:0), EC 2.3.1.86
   Dodecanoyl-ACP (n-C12:0ACP) + H+ + Malonyl-[acyl-carrier protein] -> 3-Oxotetradecanoyl-[acyl-carrier protein] + acyl carrier protein + CO2  (cytosol)
   Genes: fabB or fabF

21. _3-oxoacyl-[acyl-carrier-protein] reductase (n-C14:0), EC 1.1.1.100, 2.3.1.-, 2.3.1.85
   3-Oxotetradecanoyl-[acyl-carrier protein] + H+ + NADPH <-> (R)-3-Hydroxytetradecanoyl-[acyl-carrier protein] + NADP+  (cytosol)
   Genes: fabG

22. _3-hydroxyacyl-[acyl-carrier-protein] dehydratase (n-C14:0), EC 2.3.1.-, 2.3.1.85, 2.3.1.86
   (R)-3-Hydroxytetradecanoyl-[acyl-carrier protein] -> H2O + trans-Tetradec-2-enoyl-[acyl-carrier protein]  (cytosol)
   Genes: fabA or fabZ

23. enoyl-[acyl-carrier-protein] reductase (NADH) (n-C14:0), EC 2.3.1.-
   H+ + NADH + trans-Tetradec-2-enoyl-[acyl-carrier protein] -> Myristoyl-ACP (n-C14:0ACP) + NAD+  (cytosol)
   Genes: fabI

24. _3-oxoacyl-[acyl-carrier-protein] synthase (n-C16:0), EC 2.3.1.86
   H+ + Malonyl-[acyl-carrier protein] + Myristoyl-ACP (n-C14:0ACP) -> 3-Oxohexadecanoyl-[acyl-carrier protein] + acyl carrier protein + CO2  (cytosol)
   Genes: fabB or fabF

25. _3-oxoacyl-[acyl-carrier-protein] reductase (n-C16:0), EC 1.1.1.100, 2.3.1.-, 2.3.1.85
   3-Oxohexadecanoyl-[acyl-carrier protein] + H+ + NADPH <-> R-3-hydroxypalmitoyl-[acyl-carrier protein] + NADP+  (cytosol)
   Genes: fabG

26. _3-hydroxyacyl-[acyl-carrier-protein] dehydratase (n-C16:0), EC 2.3.1.-, 2.3.1.85, 2.3.1.86
   R-3-hydroxypalmitoyl-[acyl-carrier protein] -> H2O + trans-Hexadec-2-enoyl-[acyl-carrier protein]  (cytosol)
   Genes: fabA or fabZ

27. enoyl-[acyl-carrier-protein] reductase (NADH) (n-C16:0), EC 1.3.1.9
   H+ + NADH + trans-Hexadec-2-enoyl-[acyl-carrier protein] -> NAD+ + Palmitoyl-ACP (n-C16:0ACP)  (cytosol)
   Genes: fabI

28. _3-oxoacyl-[acyl-carrier-protein] synthase (n-C18:0), EC 2.3.1.41
   H+ + Malonyl-[acyl-carrier protein] + Palmitoyl-ACP (n-C16:0ACP) -> 3-Oxooctadecanoyl-[acyl-carrier protein] + acyl carrier protein + CO2  (cytosol)
   Genes: fabF or fabB

29. _3-oxoacyl-[acyl-carrier-protein] reductase (n-C18:0), EC 1.1.1.100
   3-Oxooctadecanoyl-[acyl-carrier protein] + H+ + NADPH <-> (R)-3-Hydroxyoctadecanoyl-[acyl-carrier protein] + NADP+  (cytosol)
   Genes: fabG

30. _3-hydroxyacyl-[acyl-carrier-protein] dehydratase (n-C18:0), EC 2.3.1.-, 4.2.1.-, 4.2.1.61
   (R)-3-Hydroxyoctadecanoyl-[acyl-carrier protein] -> H2O + trans-octadec-2-enoyl-[acyl-carrier protein]  (cytosol)
   Genes: fabA or fabZ

31. enoyl-[acyl-carrier-protein] reductase (NADH) (n-C18:0), EC 1.3.1.9
   H+ + NADH + trans-octadec-2-enoyl-[acyl-carrier protein] -> NAD+ + Octadecanoyl-ACP (n-C18:0ACP)  (cytosol)
   Genes: fabI

32. enoyl-[acyl-carrier-protein] reductase (NADPH) (n-C18:0), EC 1.3.1.10
   H+ + NADPH + trans-octadec-2-enoyl-[acyl-carrier protein] -> NADP+ + Octadecanoyl-ACP (n-C18:0ACP)  (cytosol)
   Genes: fabI

33. acyl-[acyl-carrier-protein] synthetase (n-C14:0), EC 6.2.1.20
   acyl carrier protein + ATP + tetradecanoate (n-C14:0) -> AMP + Myristoyl-ACP (n-C14:0ACP) + Diphosphate  (cytosol)
   Genes: acpP and aas

34. fatty-acyl-ACP hydrolase, EC 3.1.2.14
   H2O + Myristoyl-ACP (n-C14:0ACP) -> acyl carrier protein + H+ + tetradecanoate (n-C14:0)  (cytosol)
   Genes: acpH

35. acyl-[acyl-carrier-protein] synthetase  (n-C14:1), EC 6.2.1.20
   acyl carrier protein + ATP + tetradecenoate (n-C14:1) -> AMP + Diphosphate + cis-tetradec-7-enoyl-[acyl-carrier protein] (n-C14:1)  (cytosol)
   Genes: acpP and aas

36. _3-oxoacyl-[acyl-carrier-protein] synthase (n-C16:1), EC 2.3.1.41
   H+ + Malonyl-[acyl-carrier protein] + cis-tetradec-7-enoyl-[acyl-carrier protein] (n-C14:1) -> 3-oxo-cis-palm-9-eoyl-[acyl-carrier protein] + acyl carrier protein + CO2  (cytosol)
   Genes: fabB

37. _3-oxoacyl-[acyl-carrier-protein] reductase (n-C16:1), EC 1.1.1.100
   3-oxo-cis-palm-9-eoyl-[acyl-carrier protein] + H+ + NADPH -> (R)-3-hydroxy-cis-palm-9-eoyl-[acyl-carrier protein] + NADP+  (cytosol)
   Genes: fabG

38. _3-hydroxyacyl-[acyl-carrier-protein] dehydratase (n-C16:1), EC 4.2.1.61
   (R)-3-hydroxy-cis-palm-9-eoyl-[acyl-carrier protein] -> H2O + trans-3-cis-9-palmitoleoyl-[acyl-carrier protein]  (cytosol)
   Genes: fabZ or fabA

39. enoyl-[acyl-carrier-protein] reductase (NADH) (n-C16:1), EC 1.3.1.9
   H+ + NADH + trans-3-cis-9-palmitoleoyl-[acyl-carrier protein] -> cis-hexadec-9-enoyl-[acyl-carrier protein] (n-C16:1) + NAD+  (cytosol)
   Genes: fabI

40. _3-oxoacyl-[acyl-carrier-protein] synthase (n-C18:1), EC 2.3.1.179
   H+ + cis-hexadec-9-enoyl-[acyl-carrier protein] (n-C16:1) + Malonyl-[acyl-carrier protein] -> 3-oxo-cis-vacc-11-enoyl-[acyl-carrier protein] + acyl carrier protein + CO2  (cytosol)
   Genes: fabF

41. _3-oxoacyl-[acyl-carrier-protein] reductase (n-C18:1), EC 1.1.1.100
   3-oxo-cis-vacc-11-enoyl-[acyl-carrier protein] + H+ + NADPH -> (R)-3-hydroxy-cis-vacc-11-enoyl-[acyl-carrier protein] + NADP+  (cytosol)
   Genes: fabG

42. _3-hydroxyacyl-[acyl-carrier-protein] dehydratase (n-C18:1), EC 4.2.1.61
   (R)-3-hydroxy-cis-vacc-11-enoyl-[acyl-carrier protein] -> H2O + trans-3-cis-11-vacceoyl-[acyl-carrier protein]  (cytosol)
   Genes: fabA or fabZ

43. enoyl-[acyl-carrier-protein] reductase (NADH) (n-C18:1), EC 1.3.1.9
   H+ + NADH + trans-3-cis-11-vacceoyl-[acyl-carrier protein] -> NAD+ + cis-octadec-11-enoyl-[acyl-carrier protein] (n-C18:1)  (cytosol)
   Genes: fabI

44. enoyl-[acyl-carrier-protein] reductase (NADPH) (n-C18:1), EC 1.3.1.10
   H+ + NADPH + trans-3-cis-11-vacceoyl-[acyl-carrier protein] -> NADP+ + cis-octadec-11-enoyl-[acyl-carrier protein] (n-C18:1)  (cytosol)
   Genes: fabI

45. acyl-[acyl-carrier-protein] synthetase  (n-C16:0), EC 6.2.1.20
   acyl carrier protein + ATP + Hexadecanoate (n-C16:0) -> AMP + Palmitoyl-ACP (n-C16:0ACP) + Diphosphate  (cytosol)
   Genes: acpP and aas

46. fatty-acyl-ACP hydrolase, EC 3.1.2.14
   H2O + Palmitoyl-ACP (n-C16:0ACP) -> acyl carrier protein + H+ + Hexadecanoate (n-C16:0)  (cytosol)
   Genes: acpH

47. acyl-[acyl-carrier-protein] synthetase  (n-C16:1)
   acyl carrier protein + ATP + Hexadecenoate (n-C16:1) -> AMP + cis-hexadec-9-enoyl-[acyl-carrier protein] (n-C16:1) + Diphosphate  (cytosol)
   Genes: acpP and aas

48. fatty-acyl-ACP hydrolase, EC 3.1.2.14
   H2O + cis-hexadec-9-enoyl-[acyl-carrier protein] (n-C16:1) -> acyl carrier protein + H+ + Hexadecenoate (n-C16:1)  (cytosol)
   Genes: acpH

49. acyl-[acyl-carrier-protein] synthetase  (n-C18:1)
   acyl carrier protein + ATP + octadecenoate (n-C18:1) -> AMP + cis-octadec-11-enoyl-[acyl-carrier protein] (n-C18:1) + Diphosphate  (cytosol)
   Genes: acpP and aas

50. acyl-[acyl-carrier-protein] synthetase  (n-C18:0), EC 6.2.1.20
   acyl carrier protein + ATP + octadecanoate (n-C18:0) -> AMP + Octadecanoyl-ACP (n-C18:0ACP) + Diphosphate  (cytosol)
   Genes: acpP and aas

51. acyl-[acyl-carrier-protein] synthetase  (n-C12:0), EC 6.2.1.
   acyl carrier protein + ATP + Dodecanoate (n-C12:0) -> AMP + Dodecanoyl-ACP (n-C12:0ACP) + Diphosphate  (cytosol)
   Genes: acpP and aas

52. fatty-acyl-ACP hydrolase, EC 3.1.2.21
   Dodecanoyl-ACP (n-C12:0ACP) + H2O -> acyl carrier protein + Dodecanoate (n-C12:0) + H+  (cytosol)
   Genes: acpH

53. acyl-[acyl-carrier-protein] synthetase  (n-C10:0), EC 6.2.1.20
   acyl carrier protein + ATP + Decanoate (n-C10:0) -> AMP + Decanoyl-ACP (n-C10:0ACP) + Diphosphate  (cytosol)
   Genes: acpP and aas

54. fatty-acyl-ACP hydrolase, EC 3.1.2.21
   Decanoyl-ACP (n-C10:0ACP) + H2O -> acyl carrier protein + Decanoate (n-C10:0) + H+  (cytosol)
   Genes: acpH

55. acyl-[acyl-carrier-protein] synthetase  (n-C8:0), EC 6.2.1.
   acyl carrier protein + ATP + octanoate (n-C8:0) -> AMP + Octanoyl-ACP (n-C8:0ACP) + Diphosphate  (cytosol)
   Genes: acpP and aas

56. fatty-acyl-ACP hydrolase, EC 3.1.2.21
   H2O + Octanoyl-ACP (n-C8:0ACP) -> acyl carrier protein + H+ + octanoate (n-C8:0)  (cytosol)
   Genes: acpH

57. enoyl-[acyl-carrier-protein] reductase (NADPH) (n-C16:1), EC 1.3.1.10
   H+ + NADPH + trans-3-cis-9-palmitoleoyl-[acyl-carrier protein] -> cis-hexadec-9-enoyl-[acyl-carrier protein] (n-C16:1) + NADP+  (cytosol)
   Genes: fabI

58. fatty-acyl-ACP hydrolase, EC 3.1.2.14
   H2O + cis-tetradec-7-enoyl-[acyl-carrier protein] (n-C14:1) -> acyl carrier protein + H+ + tetradecenoate (n-C14:1)  (cytosol)
   Genes: acpH

59. enoyl-[acyl-carrier-protein] reductase (NADPH) (n-C16:0), EC 1.3.1.10
   H+ + NADPH + trans-Hexadec-2-enoyl-[acyl-carrier protein] -> NADP+ + Palmitoyl-ACP (n-C16:0ACP)  (cytosol)
   Genes: fabI

60. enoyl-[acyl-carrier-protein] reductase (NADPH) (n-C14:0), EC 2.3.1.86
   H+ + NADPH + trans-Tetradec-2-enoyl-[acyl-carrier protein] -> Myristoyl-ACP (n-C14:0ACP) + NADP+  (cytosol)
   Genes: fabI

61. enoyl-[acyl-carrier-protein] reductase (NADPH) (n-C12:0), EC 2.3.1.86
   H+ + NADPH + trans-Dodec-2-enoyl-[acyl-carrier protein] -> Dodecanoyl-ACP (n-C12:0ACP) + NADP+  (cytosol)
   Genes: fabI

62. enoyl-[acyl-carrier-protein] reductase (NADPH) (n-C10:0), EC 2.3.1.86
   H+ + NADPH + trans-Dec-2-enoyl-[acyl-carrier protein] -> Decanoyl-ACP (n-C10:0ACP) + NADP+  (cytosol)
   Genes: fabI

63. trans-2-decenoyl-ACP isomerase
   trans-Dec-2-enoyl-[acyl-carrier protein] <-> cis-dec-3-enoyl-[acyl-carrier protein] (n-C10:1)  (cytosol)
   Genes: fabA

64. _3-oxoacyl-[acyl-carrier-protein] synthase (n-C12:1), EC 2.3.1.41
   cis-dec-3-enoyl-[acyl-carrier protein] (n-C10:1) + H+ + Malonyl-[acyl-carrier protein] -> 3-oxo-cis-dodec-5-enoyl-[acyl-carrier protein] + acyl carrier protein + CO2  (cytosol)
   Genes: fabB

65. _3-oxoacyl-[acyl-carrier-protein] reductase (n-C12:1), EC 1.1.1.100
   3-oxo-cis-dodec-5-enoyl-[acyl-carrier protein] + H+ + NADPH -> (R)-3-hydroxy-cis-dodec-5-enoyl-[acyl-carrier protein] + NADP+  (cytosol)
   Genes: fabG

66. _3-hydroxyacyl-[acyl-carrier-protein] dehydratase (n-C12:1), EC 4.2.1.61
   (R)-3-hydroxy-cis-dodec-5-enoyl-[acyl-carrier protein] -> H2O + trans-3-cis-5-dodecenoyl-[acyl-carrier protein]  (cytosol)
   Genes: fabZ or fabA

67. enoyl-[acyl-carrier-protein] reductase (NADH) (n-C12:1), EC 1.3.1.9
   H+ + NADH + trans-3-cis-5-dodecenoyl-[acyl-carrier protein] -> cis-dodec-5-enoyl-[acyl-carrier protein] (n-C12:1) + NAD+  (cytosol)
   Genes: fabI

68. _3-oxoacyl-[acyl-carrier-protein] synthase (n-C14:1), EC 2.3.1.41
   cis-dodec-5-enoyl-[acyl-carrier protein] (n-C12:1) + H+ + Malonyl-[acyl-carrier protein] -> 3-oxo-cis-myristol-7-eoyl-[acyl-carrier protein] + acyl carrier protein + CO2  (cytosol)
   Genes: fabB

69. _3-oxoacyl-[acyl-carrier-protein] reductase (n-C14:1), EC 1.1.1.100
   3-oxo-cis-myristol-7-eoyl-[acyl-carrier protein] + H+ + NADPH -> (R)-3-hydroxy-cis-myristol-7-eoyl-[acyl-carrier protein] + NADP+  (cytosol)
   Genes: fabG

70. _3-hydroxyacyl-[acyl-carrier-protein] dehydratase (n-C14:1), EC 4.2.1.61
   (R)-3-hydroxy-cis-myristol-7-eoyl-[acyl-carrier protein] -> H2O + trans-3-cis-7-myristoleoyl-[acyl-carrier protein]  (cytosol)
   Genes: fabA or fabZ

71. enoyl-[acyl-carrier-protein] reductase (NADH) (n-C14:1), EC 1.3.1.9
   H+ + NADH + trans-3-cis-7-myristoleoyl-[acyl-carrier protein] -> NAD+ + cis-tetradec-7-enoyl-[acyl-carrier protein] (n-C14:1)  (cytosol)
   Genes: fabI

72. enoyl-[acyl-carrier-protein] reductase (NADPH) (n-C14:1), EC 1.3.1.10
   H+ + NADPH + trans-3-cis-7-myristoleoyl-[acyl-carrier protein] -> NADP+ + cis-tetradec-7-enoyl-[acyl-carrier protein] (n-C14:1)  (cytosol)
   Genes: fabI

73. enoyl-[acyl-carrier-protein] reductase (NADPH) (n-C12:1), EC 1.3.1.10
   H+ + NADPH + trans-3-cis-5-dodecenoyl-[acyl-carrier protein] -> cis-dodec-5-enoyl-[acyl-carrier protein] (n-C12:1) + NADP+  (cytosol)
   Genes: fabI

74. enoyl-[acyl-carrier-protein] reductase (NADPH) (n-C8:0), EC 2.3.1.86
   H+ + NADPH + trans-Oct-2-enoyl-[acyl-carrier protein] -> NADP+ + Octanoyl-ACP (n-C8:0ACP)  (cytosol)
   Genes: fabI

75. enoyl-[acyl-carrier-protein] reductase (NADPH) (n-C6:0), EC 2.3.1.86
   H+ + NADPH + trans-Hex-2-enoyl-[acyl-carrier protein] -> Hexanoyl-ACP (n-C6:0ACP) + NADP+  (cytosol)
   Genes: fabI

76. enoyl-[acyl-carrier-protein] reductase (NADPH) (n-C4:0), EC 2.3.1.86
   But-2-enoyl-[acyl-carrier protein] + H+ + NADPH -> Butyryl-ACP (n-C4:0ACP) + NADP+  (cytosol)
   Genes: fabI

77. D-alanine-D-alanine ligase (reversible), EC 6.3.2.4
   2 D-Alanine + ATP <-> ADP + D-Alanyl-D-alanine + H+ + Phosphate  (cytosol)
   Genes: ddlA or ddlB

78. UDP-N-acetylmuramoyl-L-alanyl-D-glutamyl-meso-2,6-diaminopimeloyl-D-alanyl-D-alanine synthetase, EC 6.3.2.10
   D-Alanyl-D-alanine + ATP + UDP-N-acetylmuramoyl-L-alanyl-D-gamma-glutamyl-meso-2,6-diaminopimelate -> ADP + H+ + Phosphate + UDP-N-acetylmuramoyl-L-alanyl-D-glutamyl-meso-2,6-diaminopimeloyl-D-alanyl-D-alanine  (cytosol)
   Genes: murF

79. phospho-N-acetylmuramoyl-pentapeptide-transferase (meso-2,6-diaminopimelate), EC 2.7.8.13
   Undecaprenyl phosphate + UDP-N-acetylmuramoyl-L-alanyl-D-glutamyl-meso-2,6-diaminopimeloyl-D-alanyl-D-alanine -> Undecaprenyl-diphospho-N-acetylmuramoyl-L-alanyl-D-glutamyl-meso-2,6-diaminopimeloyl-D-alanyl-D-alanine + UMP  (cytosol)
   Genes: mraY

80. UDP-N-acetylglucosamine-N-acetylmuramyl-(pentapeptide)pyrophosphoryl-undecaprenol N-acetylglucosamine transferase, EC 2.4.1.227
   UDP-N-acetyl-D-glucosamine + Undecaprenyl-diphospho-N-acetylmuramoyl-L-alanyl-D-glutamyl-meso-2,6-diaminopimeloyl-D-alanyl-D-alanine -> H+ + Undecaprenyl-diphospho-N-acetylmuramoyl-(N-acetylglucosamine)-L-ala-D-glu-meso-2,6-diaminopimeloyl-D-ala-D-ala + UDP  (cytosol)
   Genes: murG

81. Ethanolamine ammonia-lyase, EC 4.3.1.7
   Ethanolamine -> Acetaldehyde + Ammonium  (cytosol)
   Genes: eutB and eutC

82. fatty-acid-CoA ligase (decanoate transport via vectoral Co-A coupling)
   ATP [cytosol] + CoA [cytosol] + Decanoate (n-C10:0) [periplasm] + H+ [periplasm] -> AMP [cytosol] + Decanoyl-CoA (n-C10:0CoA) [cytosol] + H+ [cytosol] + Diphosphate [cytosol]
   Genes: fadD or fadK

83. fatty-acid-CoA thioesterase (decanoate), EC 3.1.2.2
   Decanoyl-CoA (n-C10:0CoA) + H2O -> CoA + Decanoate (n-C10:0) + H+  (cytosol)
   Genes: tesB

84. fatty-acid-CoA ligase (dodecanoate transport via vectoral Co-A coupling)
   ATP [cytosol] + CoA [cytosol] + Dodecanoate (n-C12:0) [periplasm] + H+ [periplasm] -> AMP [cytosol] + Dodecanoyl-CoA (n-C12:0CoA) [cytosol] + H+ [cytosol] + Diphosphate [cytosol]
   Genes: fadK or fadD

85. fatty-acid-CoA thioesterase (dodecanoate), EC 3.1.2.2
   Dodecanoyl-CoA (n-C12:0CoA) + H2O -> CoA + Dodecanoate (n-C12:0) + H+  (cytosol)
   Genes: tesB

86. fatty-acid-CoA ligase (tetradecanoate transport via vectoral Co-A coupling)
   ATP [cytosol] + CoA [cytosol] + H+ [periplasm] + tetradecanoate (n-C14:0) [periplasm] -> AMP [cytosol] + H+ [cytosol] + Diphosphate [cytosol] + Tetradecanoyl-CoA (n-C14:0CoA) [cytosol]
   Genes: fadK or fadD

87. fatty-acid-CoA thioesterase (tetradecanoate), EC 3.1.2.2
   H2O + Tetradecanoyl-CoA (n-C14:0CoA) -> CoA + H+ + tetradecanoate (n-C14:0)  (cytosol)
   Genes: tesB

88. fatty-acid-CoA ligase (tetradecenoate transport via vectoral Co-A coupling)
   ATP [cytosol] + CoA [cytosol] + H+ [periplasm] + tetradecenoate (n-C14:1) [periplasm] -> AMP [cytosol] + H+ [cytosol] + Diphosphate [cytosol] + Tetradecenoyl-CoA (n-C14:1CoA) [cytosol]
   Genes: fadD or fadK

89. fatty-acid-CoA thioesterase (tetradecenoate)
   H2O + Tetradecenoyl-CoA (n-C14:1CoA) -> CoA + H+ + tetradecenoate (n-C14:1)  (cytosol)
   Genes: tesB

90. fatty-acid-CoA ligase (hexadecanoate transport via vectoral Co-A coupling)
   ATP [cytosol] + CoA [cytosol] + H+ [periplasm] + Hexadecanoate (n-C16:0) [periplasm] -> AMP [cytosol] + H+ [cytosol] + Palmitoyl-CoA (n-C16:0CoA) [cytosol] + Diphosphate [cytosol]
   Genes: fadK or fadD

91. fatty-acid-CoA thioesterase (hexadecanoate), EC 3.1.2.2, 3.1.2.22
   H2O + Palmitoyl-CoA (n-C16:0CoA) -> CoA + H+ + Hexadecanoate (n-C16:0)  (cytosol)
   Genes: tesB

92. fatty-acid-CoA ligase (hexadecenoate transport via vectoral Co-A coupling)
   ATP [cytosol] + CoA [cytosol] + H+ [periplasm] + Hexadecenoate (n-C16:1) [periplasm] -> AMP [cytosol] + H+ [cytosol] + Hexadecenoyl-CoA (n-C16:1CoA) [cytosol] + Diphosphate [cytosol]
   Genes: fadD or fadK

93. fatty-acid-CoA thioesterase (hexadecenoate)
   H2O + Hexadecenoyl-CoA (n-C16:1CoA) -> CoA + H+ + Hexadecenoate (n-C16:1)  (cytosol)
   Genes: tesB

94. fatty-acid-CoA ligase (octadecanoate transport via vectoral Co-A coupling)
   ATP [cytosol] + CoA [cytosol] + H+ [periplasm] + octadecanoate (n-C18:0) [periplasm] -> AMP [cytosol] + H+ [cytosol] + Diphosphate [cytosol] + Stearoyl-CoA (n-C18:0CoA) [cytosol]
   Genes: fadK or fadD

95. fatty-acid-CoA thioesterase (octadecanoate), EC 3.1.2.2
   H2O + Stearoyl-CoA (n-C18:0CoA) -> CoA + H+ + octadecanoate (n-C18:0)  (cytosol)
   Genes: tesB

96. fatty-acid-CoA ligase (octadecenoate transport via vectoral Co-A coupling)
   ATP [cytosol] + CoA [cytosol] + H+ [periplasm] + octadecenoate (n-C18:1) [periplasm] -> AMP [cytosol] + H+ [cytosol] + Octadecenoyl-CoA (n-C18:1CoA) [cytosol] + Diphosphate [cytosol]
   Genes: fadD or fadK

97. fatty-acid-CoA thioesterase (octadecenoate)
   H2O + Octadecenoyl-CoA (n-C18:1CoA) -> CoA + H+ + octadecenoate (n-C18:1)  (cytosol)
   Genes: tesB

98. fatty-acid-CoA ligase (hexanoate transport via vectoral Co-A coupling)
   ATP [cytosol] + CoA [cytosol] + H+ [periplasm] + Hexanoate (n-C6:0) [periplasm] -> AMP [cytosol] + H+ [cytosol] + Hexanoyl-CoA (n-C6:0CoA) [cytosol] + Diphosphate [cytosol]
   Genes: fadD or fadK

99. fatty-acid-CoA thioesterase (hexanoate)
   H2O + Hexanoyl-CoA (n-C6:0CoA) -> CoA + H+ + Hexanoate (n-C6:0)  (cytosol)
   Genes: tesB

100. fatty-acid-CoA ligase (octanoate transport via vectoral Co-A coupling)
   ATP [cytosol] + CoA [cytosol] + H+ [periplasm] + octanoate (n-C8:0) [periplasm] -> AMP [cytosol] + H+ [cytosol] + Octanoyl-CoA (n-C8:0CoA) [cytosol] + Diphosphate [cytosol]
   Genes: fadD or fadK

101. fatty-acid-CoA thioesterase (octanoate)
   H2O + Octanoyl-CoA (n-C8:0CoA) -> CoA + H+ + octanoate (n-C8:0)  (cytosol)
   Genes: tesB

102. glucosamine-1-phosphate N-acetyltransferase, EC 2.3.1.157, 2.3.1.4
   Acetyl-CoA + D-Glucosamine 1-phosphate -> N-Acetyl-D-glucosamine 1-phosphate + CoA + H+  (cytosol)
   Genes: glmU

103. UDP-N-acetylglucosamine diphosphorylase, EC 2.7.7.23
   N-Acetyl-D-glucosamine 1-phosphate + H+ + UTP -> Diphosphate + UDP-N-acetyl-D-glucosamine  (cytosol)
   Genes: glmU

104. UDP-N-acetylglucosamine:undecaprenylphosphate N-acetylglucosamine -1-phosphate transferase
   UDP-N-acetyl-D-glucosamine + Undecaprenyl phosphate -> UMP + Undecaprenyl diphospho N-acetyl-glucosamine  (cytosol)
   Genes: wecA

105. UDP-N-acetyl-D-mannosaminuronic acid transferase, EC 2.4.1.180
   UDP-N-acetyl-D-mannosaminouronate + Undecaprenyl diphospho N-acetyl-glucosamine -> H+ + UDP + Undecaprenyl-diphospho-N-acetylglucosamine-N-acetylmannosaminuronate  (cytosol)
   Genes: rffM

106. dTDP-N-4-acetamido-4,6-dideoxy-D-galactose transferase, EC 2.4.1.325
   dTDP-4-acetamido-4,6-dideoxy-D-galactose + Undecaprenyl-diphospho-N-acetylglucosamine-N-acetylmannosaminuronate -> dTDP + H+ + Undecaprenyl-diphospho N-acetylglucosamine-N-acetylmannosaminuronate-N-acetamido-4,6-dideoxy-D-galactose  (cytosol)
   Genes: wecF

107. UDP-N-acetylglucosamine 2-epimerase, EC 5.1.3.14
   UDP-N-acetyl-D-glucosamine <-> UDP-N-acetyl-D-mannosamine  (cytosol)
   Genes: wecB

108. UDP-N-acetyl-D-mannosamine oxidoreductase, EC 1.1.1.336
   H2O + 2 NAD+ + UDP-N-acetyl-D-mannosamine -> 3 H+ + 2 NADH + UDP-N-acetyl-D-mannosaminouronate  (cytosol)
   Genes: wecC

109. UDP-N-acetylglucosamine 1-carboxyvinyltransferase, EC 2.5.1.7
   Phosphoenolpyruvate + UDP-N-acetyl-D-glucosamine -> Phosphate + UDP-N-acetyl-3-O-(1-carboxyvinyl)-D-glucosamine  (cytosol)
   Genes: murA

110. UDP-N-acetylenolpyruvoylglucosamine reductase, EC 1.3.1.98
   H+ + NADPH + UDP-N-acetyl-3-O-(1-carboxyvinyl)-D-glucosamine -> NADP+ + UDP-N-acetylmuramate  (cytosol)
   Genes: murB

111. UDP-N-acetylmuramoyl-L-alanine synthetase, EC 6.3.2.8
   L-Alanine + ATP + UDP-N-acetylmuramate -> ADP + H+ + Phosphate + UDP-N-acetylmuramoyl-L-alanine  (cytosol)
   Genes: murC

112. UDP-N-acetylmuramoyl-L-alanyl-D-glutamate synthetase, EC 6.3.2.9
   ATP + D-Glutamate + UDP-N-acetylmuramoyl-L-alanine -> ADP + H+ + Phosphate + UDP-N-acetylmuramoyl-L-alanyl-D-glutamate  (cytosol)
   Genes: murD

113. UDP-N-acetylmuramoyl-L-alanyl-D-glutamyl-meso-2,6-diaminopimelate synthetase, EC 6.3.2.13
   meso-2,6-Diaminoheptanedioate + ATP + UDP-N-acetylmuramoyl-L-alanyl-D-glutamate -> ADP + H+ + Phosphate + UDP-N-acetylmuramoyl-L-alanyl-D-gamma-glutamyl-meso-2,6-diaminopimelate  (cytosol)
   Genes: murE

114. glucose-1-phosphate thymidylyltransferase, EC 2.7.7.24
   dTTP + D-Glucose 1-phosphate + H+ -> dTDPglucose + Diphosphate  (cytosol)
   Genes: rffH or rfbA

115. dTDPglucose 4,6-dehydratase, EC 4.2.1.46
   dTDPglucose -> dTDP-4-dehydro-6-deoxy-D-glucose + H2O  (cytosol)
   Genes: rfbB or rffG

116. dTDP-4-amino-4,6-dideoxy-D-glucose transaminase, EC 2.6.1.59
   dTDP-4-dehydro-6-deoxy-D-glucose + L-Glutamate -> 2-Oxoglutarate + dTDP-4-amino-4,6-dideoxy-D-galactose  (cytosol)
   Genes: wecE

117. dTDP-4-amino-4,6-dideoxy-D-glucose acetyltransferase, EC 2.3.1.210
   Acetyl-CoA + dTDP-4-amino-4,6-dideoxy-D-galactose -> CoA + dTDP-4-acetamido-4,6-dideoxy-D-galactose + H+  (cytosol)
   Genes: rffC

118. dTDP-4-dehydrorhamnose 3,5-epimerase, EC 5.1.3.13
   dTDP-4-dehydro-6-deoxy-D-glucose -> dTDP-4-dehydro-6-deoxy-L-mannose  (cytosol)
   Genes: rfbC

119. dTDP-4-dehydrorhamnose reductase, EC 1.1.1.133
   dTDP-4-dehydro-6-deoxy-L-mannose + H+ + NADPH -> dTDP-L-rhamnose + NADP+  (cytosol)
   Genes: rfbD

120. UTP-glucose-1-phosphate uridylyltransferase (irreversible), EC 2.7.7.64, 2.7.7.9
   D-Glucose 1-phosphate + H+ + UTP -> Diphosphate + UDPglucose  (cytosol)
   Genes: galU

121. UDPglucose 6-dehydrogenase, EC 1.1.1.22
   H2O + 2 NAD+ + UDPglucose -> 3 H+ + 2 NADH + UDP-D-glucuronate  (cytosol)
   Genes: ugd

122. glutamine-fructose-6-phosphate transaminase, EC 2.6.1.16
   D-Fructose 6-phosphate + L-Glutamine -> D-Glucosamine 6-phosphate + L-Glutamate  (cytosol)
   Genes: glmS

123. phosphoglucosamine mutase, EC 5.4.2.10
   D-Glucosamine 1-phosphate <-> D-Glucosamine 6-phosphate  (cytosol)
   Genes: glmM

124. glutamate racemase, EC 5.1.1.3
   D-Glutamate <-> L-Glutamate  (cytosol)
   Genes: murI

125. myo-inositol 1-phosphatase, EC 3.1.3.25
   H2O + 1D-myo-Inositol 1-phosphate -> myo-Inositol + Phosphate  (cytosol)
   Genes: suhB

126. undecaprenyl-diphosphatase
   H2O + Undecaprenyl diphosphate -> H+ + Phosphate + Undecaprenyl phosphate  (cytosol)
   Genes: ybjG or bacA or pgpB

127. undecaprenyl-diphosphatase (periplasm)
   H2O + Undecaprenyl diphosphate -> H+ + Phosphate + Undecaprenyl phosphate  (periplasm)
   Genes: bacA or ybjG or pgpB

128. UDPgalactopyranose mutase, EC 5.4.99.9
   UDPgalactose -> UDP-D-galacto-1,4-furanose  (cytosol)
   Genes: glf

129. GDP-4-dehydro-6-deoxy-D-mannose epimerase, EC 5
   GDP-4-dehydro-6-deoxy-D-mannose -> GDP-4-oxo-L-fucose  (cytosol)
   Genes: fcl

130. GDP-4-oxo-L-fucose reductase, EC 1.1.1.271
   GDP-4-oxo-L-fucose + H+ + NADPH -> GDP-L-fucose + NADP+  (cytosol)
   Genes: fcl

131. GDP-mannose mannosyl hydrolase
   GDP-D-mannose + H2O -> GDP + H+ + D-Mannose  (cytosol)
   Genes: gmm

132. GDP-mannose phyrophosphatase, EC 3.6.1.-, 3.6.1.21
   GDP-D-mannose + H2O -> GMP + 2 H+ + D-Mannose 1-phosphate  (cytosol)
   Genes: nudK

133. mannose-1-phosphate guanylyltransferase (GDP), EC 2.7.7.22
   GDP + H+ + D-Mannose 1-phosphate -> GDP-D-mannose + Phosphate  (cytosol)
   Genes: cpsB

134. GDP-D-mannose dehydratase, EC 4.2.1.47
   GDP-D-mannose -> GDP-4-dehydro-6-deoxy-D-mannose + H2O  (cytosol)
   Genes: gmd

Genes: fabA, fabZ, fabG, fabB, fabF, acpP, aas, wecF, wecA, rffM, ddlA, ddlB, fabI, eutB, eutC, acpH, tesB, fadD, fadK, glmU, rffH, rfbA, galU, fcl, gmm, nudK, glmS, murI, gmd, cpsB, suhB, mraY, glmM, rffC, wecE, rfbC, rfbD, rfbB, rffG, murE, wecC, wecB, murA, murG, murD, murC, murB, ybjG, bacA, pgpB, glf, ugd, murF

Subsystem: Cell Envelope Biosynthesis